Pathway: Metabolic pathways - Rhizobium sp. 11515TR (part 5 of 9)
KEGG pathway rhr01100
Organism: Rhizobium sp. 11515TR (Prokaryotes > Bacteria > Alphaproteobacteria > Rhizobium)
The steps and any description are KEGG's general ones. This genome's genes are matched to them by orthology.

Methylcitrate cycle (module M00982, partly present):
1) Oxaloacetate + Propanoyl-CoA <=> 2-Methylcitrate. Reaction R00931. No gene is listed for this step.
2) 2-Methylcitrate <=> 2-Methyl-trans-aconitate. Reaction R11263. No gene is listed for this step.
3) 2-Methyl-trans-aconitate <=> (Z)-But-2-ene-1,2,3-tricarboxylate. Reaction R11264. No gene is listed for this step.
4) (Z)-But-2-ene-1,2,3-tricarboxylate <=> (2S,3R)-3-Hydroxybutane-1,2,3-tricarboxylate. (2S,3R)-3-Hydroxybutane-1,2,3-tricarboxylate <=> (Z)-But-2-ene-1,2,3-tricarboxylate + H2O (R04425, EC 4.2.1.99). Catalysed by aconitate hydratase A / 2-methylisocitrate dehydratase: acnA.
5) (2S,3R)-3-Hydroxybutane-1,2,3-tricarboxylate <=> Succinate. (2S,3R)-3-Hydroxybutane-1,2,3-tricarboxylate <=> Pyruvate + Succinate (R00409, EC 4.1.3.30). Catalysed by isocitrate/methylisocitrate lyase: CKA34_22085.
6) Succinate <=> Fumarate. Reaction R02164 (CKA34_00150, CKA34_00145, sdhC, sdhD), as in step 8 of module M00009.
7) Fumarate <=> (S)-Malate. Reaction R01082 (CKA34_13615, fumC), as in step 9 of module M00009.
8) (S)-Malate <=> Oxaloacetate. Reaction R00342 (mdh), as in step 10 of module M00009.

Histidine degradation, histidine => N-formiminoglutamate => glutamate (module M00045, partly present):
1) L-Histidine <=> Urocanate. L-Histidine <=> Urocanate + Ammonia (R01168, EC 4.3.1.3). Catalysed by histidine ammonia-lyase: hutH (CKA34_00885), CKA34_05265, CKA34_20180, CKA34_23525.
2) Urocanate <=> 4-Imidazolone-5-propanoate. 4-Imidazolone-5-propanoate <=> Urocanate + H2O (R02914, EC 4.2.1.49). Catalysed by urocanate hydratase: hutU (CKA34_00880), CKA34_05240.
3) 4-Imidazolone-5-propanoate <=> N-Formimino-L-glutamate. 4-Imidazolone-5-propanoate + H2O <=> N-Formimino-L-glutamate (R02288, EC 3.5.2.7). Catalysed by imidazolonepropionase: CKA34_00890.
4) N-Formimino-L-glutamate <=> N-Formyl-L-glutamate. N-Formimino-L-glutamate + H2O <=> N-Formyl-L-glutamate + Ammonia (R02286, EC 3.5.3.13). Catalysed by formimidoylglutamate deiminase: CKA34_00895.
5) N-Formyl-L-glutamate <=> L-Glutamate. Reaction R00525. No gene is listed for this step.

Pantothenate biosynthesis, valine/L-aspartate => pantothenate (module M00119, partly present):
1) L-Valine <=> 3-Methyl-2-oxobutanoic acid. Reaction R01214 (CKA34_08285, CKA34_17865), as in step 5 of module M00019.
2) 3-Methyl-2-oxobutanoic acid <=> 2-Dehydropantoate. 5,10-Methylenetetrahydrofolate + 3-Methyl-2-oxobutanoic acid + H2O <=> Tetrahydrofolate + 2-Dehydropantoate (R01226, EC 2.1.2.11). Catalysed by 3-methyl-2-oxobutanoate hydroxymethyltransferase: panB (CKA34_14625), CKA34_26570.
3) 2-Dehydropantoate <=> (R)-Pantoate. (R)-Pantoate + NADP+ <=> 2-Dehydropantoate + NADPH + H+ (R02472, EC 1.1.1.169). Catalysed by 2-dehydropantoate 2-reductase: CKA34_03270, CKA34_11170, CKA34_31090.
4) New starting compound: L-Aspartate <=> beta-Alanine. Reaction R00489. No gene is listed for this step.
5) (R)-Pantoate + beta-Alanine <=> Pantothenate. ATP + (R)-Pantoate + beta-Alanine <=> AMP + Diphosphate + Pantothenate (R02473, EC 6.3.2.1). Catalysed by pantoate--beta-alanine ligase: CKA34_14620.

Purine degradation, xanthine => urea (module M00546, partly present):
1) Xanthine <=> Urate. Reaction R02103 (CKA34_24170, CKA34_27005, CKA34_24175, CKA34_27000, xdhA, xdhB, CKA34_24180, CKA34_26995), as in step 7 of module M00958.
2) Urate <=> 5-Hydroxyisourate. Urate + NADH + H+ + Oxygen <=> 5-Hydroxyisourate + NAD+ + H2O (R09514, EC 1.14.13.113). Catalysed by FAD-dependent urate hydroxylase: CKA34_31150, CKA34_32630.
3) 5-Hydroxyisourate <=> 5-Hydroxy-2-oxo-4-ureido-2,5-dihydro-1H-imidazole-5-carboxylate. 5-Hydroxyisourate + H2O <=> 5-Hydroxy-2-oxo-4-ureido-2,5-dihydro-1H-imidazole-5-carboxylate (R06601, EC 3.5.2.17). Catalysed by 5-hydroxyisourate hydrolase: uraH (CKA34_16105), uraH (CKA34_32810).
4) 5-Hydroxy-2-oxo-4-ureido-2,5-dihydro-1H-imidazole-5-carboxylate <=> (S)-Allantoin. Reaction R06604. No gene is listed for this step.
5) (S)-Allantoin <=> Allantoate. (S)-Allantoin + H2O <=> Allantoate (R02425, EC 3.5.2.5). Catalysed by allantoinase: CKA34_05260; allantoinase: CKA34_16125.
6) Allantoate <=> Urea. Reaction R02422. No gene is listed for this step.

Galacturonate degradation, bacteria, galacturonate => pyruvate + glyceraldehyde-3P (module M00631, partly present):
1) D-Galacturonate <=> D-Tagaturonate. Reaction R01983. No gene is listed for this step.
2) D-Tagaturonate <=> D-Altronate. D-Altronate + NAD+ <=> D-Tagaturonate + NADH + H+ (R02555, EC 1.1.1.58). Catalysed by tagaturonate reductase: CKA34_19775.
3) D-Altronate <=> 2-Dehydro-3-deoxy-D-gluconate. D-Altronate <=> 2-Dehydro-3-deoxy-D-gluconate + H2O (R01540, EC 4.2.1.7). Catalysed by altronate dehydratase large subunit: CKA34_22465.
4) 2-Dehydro-3-deoxy-D-gluconate <=> 2-Dehydro-3-deoxy-6-phospho-D-gluconate. ATP + 2-Dehydro-3-deoxy-D-gluconate <=> ADP + 2-Dehydro-3-deoxy-6-phospho-D-gluconate (R01541, EC 2.7.1.45). Catalysed by 2-dehydro-3-deoxygluconokinase: CKA34_15965.
5) 2-Dehydro-3-deoxy-6-phospho-D-gluconate <=> Pyruvate + D-Glyceraldehyde 3-phosphate. Reaction R05605 (CKA34_18325), as in step 4 of module M00008.

Ketone body biosynthesis, acetyl-CoA => acetoacetate/3-hydroxybutyrate/acetone (module M00088, partly present):
1) Acetyl-CoA <=> Acetoacetyl-CoA. Reaction R00238 (CKA34_00835, CKA34_01260, CKA34_06145, CKA34_29715), as in step 28 of module M00087.
2) Acetoacetyl-CoA + Acetyl-CoA <=> (S)-3-Hydroxy-3-methylglutaryl-CoA. Reaction R01978. No gene is listed for this step.
3) (S)-3-Hydroxy-3-methylglutaryl-CoA <=> Acetoacetate + Acetyl-CoA. Reaction R01360 (CKA34_08175), as in step 8 of module M00036.
4) Acetoacetate <=> (R)-3-Hydroxybutanoate. (R)-3-Hydroxybutanoate + NAD+ <=> Acetoacetate + NADH + H+ (R01361, EC 1.1.1.30). Catalysed by 3-hydroxybutyrate dehydrogenase: CKA34_16055, CKA34_24380.
5) From the product of step 3: Acetoacetate <=> Acetone. Acetoacetate <=> Acetone + CO2 (R01366, EC 4.1.1.4). Catalysed by acetoacetate decarboxylase: CKA34_24375.

Tyrosine biosynthesis, chorismate => HPP => tyrosine (module M00025, partly present):
1) Chorismate <=> Prephenate. Reaction R01715 (CKA34_00455), as in step 1 of module M00024.
2) Prephenate <=> 3-(4-Hydroxyphenyl)pyruvate. Prephenate + NAD+ <=> 3-(4-Hydroxyphenyl)pyruvate + CO2 + NADH + H+ (R01728, EC 1.3.1.12). Catalysed by cyclohexadieny/prephenate dehydrogenase: CKA34_19330.
3) 3-(4-Hydroxyphenyl)pyruvate <=> L-Tyrosine. L-Tyrosine + 2-Oxoglutarate <=> 3-(4-Hydroxyphenyl)pyruvate + L-Glutamate (R00734, EC 2.6.1.1, 2.6.1.57, 2.6.1.9). Catalysed by aspartate aminotransferase: CKA34_15440, CKA34_17080, CKA34_21090; histidinol-phosphate aminotransferase: CKA34_08000, CKA34_08805, CKA34_19335; aromatic-amino-acid transaminase: CKA34_24880.

GABA (gamma-Aminobutyrate) shunt (module M00027, partly present):
1) L-Glutamate <=> 4-Aminobutanoate. Reaction R00261. No gene is listed for this step.
2) 4-Aminobutanoate <=> Succinate semialdehyde. 4-Aminobutanoate + 2-Oxoglutarate <=> Succinate semialdehyde + L-Glutamate (R01648, EC 2.6.1.19). Catalysed by 4-aminobutyrate aminotransferase: gabT (CKA34_03410); 4-aminobutyrate aminotransferase / (S)-3-amino-2-methylpropionate transaminase / 5-aminovalerate transaminase: CKA34_00665.
3) Succinate semialdehyde <=> Succinate. Succinate semialdehyde + NAD+ + H2O <=> Succinate + NADH + H+ (R00713, EC 1.2.1.16). Catalysed by succinate-semialdehyde dehydrogenase / glutarate-semialdehyde dehydrogenase: gabD (CKA34_03405), CKA34_25685, gabD (CKA34_29210). Alternatively: Succinate semialdehyde + NADP+ + H2O <=> Succinate + NADPH + H+ (R00714, EC 1.2.1.16, 1.2.1.79). Catalysed by succinate-semialdehyde dehydrogenase / glutarate-semialdehyde dehydrogenase: gabD, CKA34_25685.

Methionine degradation (module M00035, partly present):
1) L-Methionine <=> S-Adenosyl-L-methionine. Orthophosphate + Diphosphate + S-Adenosyl-L-methionine <=> ATP + L-Methionine + H2O (R00177, EC 2.5.1.6). Catalysed by S-adenosylmethionine synthetase: CKA34_05525.
2) S-Adenosyl-L-methionine <=> S-Adenosyl-L-homocysteine. S-Adenosyl-L-methionine + DNA cytosine <=> S-Adenosyl-L-homocysteine + 5-Methylcytosine in DNA (R04858, EC 2.1.1.37). Catalysed by DNA (cytosine-5)-methyltransferase 1: CKA34_10565.
3) S-Adenosyl-L-homocysteine <=> L-Homocysteine. S-Adenosyl-L-homocysteine + H2O <=> Adenosine + L-Homocysteine (R00192, EC 3.13.2.1). Catalysed by adenosylhomocysteinase: CKA34_03010, CKA34_06935.
4) L-Serine + L-Homocysteine <=> L-Cystathionine. Reaction R01290. No gene is listed for this step.

GABA biosynthesis, prokaryotes, putrescine => GABA (module M00136, partly present):
1) Putrescine <=> gamma-L-Glutamylputrescine. Reaction R07414. No gene is listed for this step.
2) gamma-L-Glutamylputrescine <=> gamma-Glutamyl-gamma-aminobutyraldehyde. gamma-L-Glutamylputrescine + H2O + Oxygen <=> gamma-Glutamyl-gamma-aminobutyraldehyde + Ammonia + Hydrogen peroxide (R07415, EC 1.4.3.-). Catalysed by gamma-glutamylputrescine oxidase: CKA34_06615.
3) gamma-Glutamyl-gamma-aminobutyraldehyde <=> 4-(L-gamma-Glutamylamino)butanoate. gamma-Glutamyl-gamma-aminobutyraldehyde + NAD+ + H2O <=> 4-(L-gamma-Glutamylamino)butanoate + NADH + H+ (R07417, EC 1.2.1.99). Catalysed by 4-(gamma-glutamylamino)butanal dehydrogenase: CKA34_19610, CKA34_25740, CKA34_30210. Alternatively: gamma-Glutamyl-gamma-aminobutyraldehyde + NADP+ + H2O <=> 4-(L-gamma-Glutamylamino)butanoate + NADPH + H+ (R07418, EC 1.2.1.99). Catalysed by 4-(gamma-glutamylamino)butanal dehydrogenase: CKA34_19610, CKA34_25740, CKA34_30210.
4) 4-(L-gamma-Glutamylamino)butanoate <=> 4-Aminobutanoate. Reaction R07419. No gene is listed for this step.

CMP-KDO biosynthesis, ribulose-5P => CMP-KDO (module M00063, partly present):
1) D-Ribulose 5-phosphate <=> D-Arabinose 5-phosphate. D-Arabinose 5-phosphate <=> D-Ribulose 5-phosphate (R01530, EC 5.3.1.13). Catalysed by arabinose-5-phosphate isomerase: CKA34_17965.
2) D-Arabinose 5-phosphate <=> 3-Deoxy-D-manno-octulosonate 8-phosphate. 3-Deoxy-D-manno-octulosonate 8-phosphate + Orthophosphate <=> Phosphoenolpyruvate + D-Arabinose 5-phosphate + H2O (R03254, EC 2.5.1.55). Catalysed by 2-dehydro-3-deoxyphosphooctonate aldolase (KDO 8-P synthase): CKA34_12025.
3) 3-Deoxy-D-manno-octulosonate 8-phosphate <=> 3-Deoxy-D-manno-octulosonate. Reaction R03350. No gene is listed for this step.
4) 3-Deoxy-D-manno-octulosonate <=> CMP-3-deoxy-D-manno-octulosonate. CTP + 3-Deoxy-D-manno-octulosonate <=> Diphosphate + CMP-3-deoxy-D-manno-octulosonate (R03351, EC 2.7.7.38). Catalysed by 3-deoxy-manno-octulosonate cytidylyltransferase (CMP-KDO synthetase): CKA34_03650.

Isoleucine biosynthesis, pyruvate => 2-oxobutanoate (module M00535, partly present):
1) Pyruvate <=> (R)-2-Methylmalate. Reaction R07399. No gene is listed for this step.
2) (R)-2-Methylmalate <=> 2-Methylmaleate. (R)-2-Methylmalate <=> 2-Methylmaleate + H2O (R03896, EC 4.2.1.35). Catalysed by 3-isopropylmalate/(R)-2-methylmalate dehydratase large subunit: leuC; 3-isopropylmalate/(R)-2-methylmalate dehydratase small subunit: leuD.
3) 2-Methylmaleate <=> D-erythro-3-Methylmalate. 2-Methylmaleate + H2O <=> D-erythro-3-Methylmalate (R03898, EC 4.2.1.35). Catalysed by 3-isopropylmalate/(R)-2-methylmalate dehydratase large subunit: leuC; 3-isopropylmalate/(R)-2-methylmalate dehydratase small subunit: leuD.
4) D-erythro-3-Methylmalate <=> 2-Oxobutanoate. 2-Oxobutanoate + CO2 + NADH + H+ <=> D-erythro-3-Methylmalate + NAD+ (R00994, EC 1.1.1.85). Catalysed by 3-isopropylmalate dehydrogenase: leuB, CKA34_30320.

Hydroxyproline degradation, trans-4-hydroxy-L-proline => 2-oxoglutarate (module M00948, partly present):
1) Hydroxyproline <=> cis-4-Hydroxy-D-proline (R03296, EC 5.1.1.8). Catalysed by 4-hydroxyproline epimerase: CKA34_30240.
2) cis-4-Hydroxy-D-proline <=> 1-Pyrroline-4-hydroxy-2-carboxylate. Reaction R11428. No gene is listed for this step.
3) 1-Pyrroline-4-hydroxy-2-carboxylate <=> 2,5-Dioxopentanoate. 1-Pyrroline-4-hydroxy-2-carboxylate + H2O <=> 2,5-Dioxopentanoate + Ammonia (R02280, EC 3.5.4.22). Catalysed by 1-pyrroline-4-hydroxy-2-carboxylate deaminase: CKA34_24565.
4) 2,5-Dioxopentanoate <=> 2-Oxoglutarate. 2,5-Dioxopentanoate + NADP+ + H2O <=> 2-Oxoglutarate + NADPH + H+ (R00264, EC 1.2.1.26, 1.2.1.3). Catalysed by aldehyde dehydrogenase (NAD+): CKA34_23510, CKA34_29200, CKA34_30310; 2,5-dioxopentanoate dehydrogenase: CKA34_18940.

UDP-MurNAc biosynthesis, anhMurNAc => UDP-MurNAc (module M00996, partly present):
1) 1,6-Anhydro-N-acetyl-beta-muramate <=> N-Acetylmuramic acid 6-phosphate. ATP + 1,6-Anhydro-N-acetyl-beta-muramate + H2O <=> ADP + N-Acetylmuramic acid 6-phosphate (R12755, EC 2.7.1.170). Catalysed by anhydro-N-acetylmuramic acid kinase: CKA34_22305.
2) N-Acetylmuramic acid 6-phosphate <=> N-Acetylmuramate. Reaction R11785. No gene is listed for this step.
3) N-Acetylmuramate <=> N-Acetylmuramic acid alpha-1-phosphate. N-Acetylmuramate + ATP <=> N-Acetylmuramic acid alpha-1-phosphate + ADP (R11024, EC 2.7.1.221). Catalysed by N-acetylmuramate 1-kinase: CKA34_03000.
4) N-Acetylmuramic acid alpha-1-phosphate <=> UDP-N-acetylmuramate. N-Acetylmuramic acid alpha-1-phosphate + UTP <=> UDP-N-acetylmuramate + Diphosphate (R11025, EC 2.7.7.99). Catalysed by N-acetyl-alpha-D-muramate 1-phosphate uridylyltransferase: CKA34_02995.

GABA biosynthesis, eukaryotes, putrescine => GABA (module M00135, partly present):
1) Putrescine <=> N-Acetylputrescine. Reaction R01156. No gene is listed for this step.
2) N-Acetylputrescine <=> N4-Acetylaminobutanal. N-Acetylputrescine + H2O + Oxygen <=> N4-Acetylaminobutanal + Ammonia + Hydrogen peroxide (R04025, EC 1.4.3.4). Catalysed by monoamine oxidase: CKA34_17870.
3) N4-Acetylaminobutanal <=> 4-Acetamidobutanoate. N4-Acetylaminobutanal + NAD+ + H2O <=> 4-Acetamidobutanoate + NADH + H+ (R05050, EC 1.2.1.3). Catalysed by aldehyde dehydrogenase (NAD+): CKA34_23510, CKA34_29200, CKA34_30310.
4) 4-Acetamidobutanoate <=> 4-Aminobutanoate. Reaction R01987. No gene is listed for this step.

Glycogen degradation, glycogen => glucose-6P (module M00855, partly present):
1) Starch <=> D-Glucose 1-phosphate. Starch + Orthophosphate <=> Amylose + D-Glucose 1-phosphate (R02111, EC 2.4.1.1). Catalysed by glycogen phosphorylase: CKA34_18120; glycogen debranching enzyme: glgX (CKA34_18145).
2) D-Glucose 1-phosphate <=> D-Glucose 6-phosphate (R08639, EC 5.4.2.2). Catalysed by phosphoglucomutase: CKA34_18140.

Aerobactin biosynthesis, lysine => aerobactin (module M00918, partly present):
1) L-Lysine <=> N6-Hydroxy-L-lysine. L-Lysine + Oxygen + NADPH + H+ <=> N6-Hydroxy-L-lysine + NADP+ + H2O (R00448, EC 1.14.13.59). Catalysed by lysine N6-hydroxylase: CKA34_19735.
2) N6-Hydroxy-L-lysine <=> N6-Acetyl-N6-hydroxy-L-lysine. Acetyl-CoA + N6-Hydroxy-L-lysine <=> CoA + N6-Acetyl-N6-hydroxy-L-lysine (R03168, EC 2.3.1.102). Catalysed by acetyl CoA:N6-hydroxylysine acetyl transferase: CKA34_19745.
3) N6-Acetyl-N6-hydroxy-L-lysine + Citrate <=> N2-Citryl-N6-acetyl-N6-hydroxy-L-lysine. Reaction R10090. No gene is listed for this step.
4) N2-Citryl-N6-acetyl-N6-hydroxy-L-lysine <=> Aerobactin. Reaction R10091. No gene is listed for this step.

UDP-GalNAcA biosynthesis, UDP-GlcNAc => UDP-GalNAcA (module M01036, partly present):
1) UDP-N-acetyl-alpha-D-glucosamine <=> UDP-N-acetyl-2-amino-2-deoxy-D-glucuronate. UDP-N-acetyl-alpha-D-glucosamine + 2 NAD+ + H2O <=> UDP-N-acetyl-2-amino-2-deoxy-D-glucuronate + 2 NADH + 2 H+ (R00421, EC 1.1.1.136). Catalysed by UDP-N-acetyl-D-glucosamine/UDP-N-acetyl-D-galactosamine dehydrogenase: CKA34_01510.
2) UDP-N-acetyl-2-amino-2-deoxy-D-glucuronate <=> UDP-N-acetyl-D-galactosaminuronic acid. Reaction R08706. No gene is listed for this step.
3) From the substrate of step 1: UDP-N-acetyl-alpha-D-glucosamine <=> UDP-N-acetyl-D-galactosamine. Reaction R00418. No gene is listed for this step.
4) UDP-N-acetyl-D-galactosamine <=> UDP-N-acetyl-D-galactosaminuronic acid. UDP-N-acetyl-D-galactosamine + 2 NAD+ + H2O <=> UDP-N-acetyl-D-galactosaminuronic acid + 2 NADH + 2 H+ (R06894, EC 1.1.1.-). Catalysed by UDP-N-acetyl-D-glucosamine/UDP-N-acetyl-D-galactosamine dehydrogenase: CKA34_01510.

Sulfoquinovose degradation, sulfoglycolytic Embden-Meyerhof pathway, beta-sulfoquinovose => (S)-DHPS (module M01049, partly present):
1) 6-Sulfo-beta-D-quinovose <=> 6-Deoxy-6-sulfo-D-fructose (R10765, EC 5.3.1.31). Catalysed by sulfoquinovose isomerase: CKA34_15050.
2) 6-Deoxy-6-sulfo-D-fructose <=> 6-Deoxy-6-sulfo-D-fructose 1-phosphate. ATP + 6-Deoxy-6-sulfo-D-fructose <=> ADP + 6-Deoxy-6-sulfo-D-fructose 1-phosphate (R10970, EC 2.7.1.184). Catalysed by sulfofructose kinase: CKA34_22070.
3) 6-Deoxy-6-sulfo-D-fructose 1-phosphate <=> (2S)-3-Sulfolactaldehyde. 6-Deoxy-6-sulfo-D-fructose 1-phosphate <=> Glycerone phosphate + (2S)-3-Sulfolactaldehyde (R10760, EC 4.1.2.57). Catalysed by sulfofructosephosphate aldolase: CKA34_20155.
4) (2S)-3-Sulfolactaldehyde <=> (2S)-2,3-Dihydroxypropane-1-sulfonate. Reaction R10719. No gene is listed for this step.

GDP-Man biosynthesis, Man => GDP-Man (module M01015, partly present):
1) D-Mannose <=> D-Mannose 6-phosphate. Reaction R01326. No gene is listed for this step.
2) D-Mannose 6-phosphate <=> D-Mannose 1-phosphate (R01818, EC 5.4.2.8). Catalysed by phosphomannomutase: CKA34_04575.
3) D-Mannose 1-phosphate <=> GDP-mannose. GTP + D-Mannose 1-phosphate <=> Diphosphate + GDP-mannose (R00885, EC 2.7.7.13). Catalysed by mannose-1-phosphate guanylyltransferase: CKA34_18095.

Further reactions:
3-Hydroxypropionyl-CoA <=> Propenoyl-CoA. 3-Hydroxypropionyl-CoA <=> Propenoyl-CoA + H2O (R03045, EC 4.2.1.17). Catalysed by enoyl-CoA hydratase: CKA34_05285; 3-hydroxyacyl-CoA dehydrogenase / enoyl-CoA hydratase / 3-hydroxybutyryl-CoA epimerase: CKA34_06150.
Propenoyl-CoA <=> Propanoyl-CoA. Propanoyl-CoA + NADP+ <=> Propenoyl-CoA + NADPH + H+ (R00919, EC 1.3.1.-). Catalysed by acrylyl-CoA reductase (NADPH): CKA34_02030.
Catechol <=> 2-Hydroxymuconate semialdehyde. Catechol + Oxygen <=> 2-Hydroxymuconate semialdehyde (R00816, EC 1.13.11.2). Catalysed by catechol 2,3-dioxygenase: CKA34_08455.
2-Hydroxymuconate <=> gamma-Oxalocrotonate (R03966, EC 5.3.2.6). Catalysed by 4-oxalocrotonate tautomerase: CKA34_20140, CKA34_22235, CKA34_27430.
4-Methylcatechol <=> 2-Hydroxy-5-methyl-cis,cis-muconic semialdehyde. 4-Methylcatechol + Oxygen <=> 2-Hydroxy-5-methyl-cis,cis-muconic semialdehyde (R05295, EC 1.13.11.2). Catalysed by catechol 2,3-dioxygenase: CKA34_08455.
2-Hydroxy-5-methyl-cis,cis-muconate <=> 2-Oxo-5-methyl-cis-muconate (R05389, EC 5.3.2.6). Catalysed by 4-oxalocrotonate tautomerase: CKA34_20140, CKA34_22235, CKA34_27430.
Pyruvate <=> Oxaloacetate. ATP + Pyruvate + HCO3- <=> ADP + Orthophosphate + Oxaloacetate (R00344, EC 6.4.1.1). Catalysed by pyruvate carboxylase: pyc (CKA34_01355).
Acetoacetyl-CoA <=> (R)-3-Hydroxybutanoyl-CoA. (R)-3-Hydroxybutanoyl-CoA + NADP+ <=> Acetoacetyl-CoA + NADPH + H+ (R01977, EC 1.1.1.36). Catalysed by acetoacetyl-CoA reductase: CKA34_01255.
(2S)-Ethylmalonyl-CoA <=> (2R)-Ethylmalonyl-CoA (R09979, EC 5.1.99.1). Catalysed by methylmalonyl-CoA/ethylmalonyl-CoA epimerase: mce.
2-Oxoglutarate <=> L-Glutamate. L-Glutamate + NADP+ + H2O <=> 2-Oxoglutarate + Ammonia + NADPH + H+ (R00248, EC 1.4.1.13). Catalysed by glutamate synthase (NADPH) large chain: CKA34_18000; glutamate synthase (NADPH) small chain: gltD (CKA34_17995).
D-Erythrose 4-phosphate + Glycerone phosphate <=> Sedoheptulose 1,7-bisphosphate. Sedoheptulose 1,7-bisphosphate <=> Glycerone phosphate + D-Erythrose 4-phosphate (R01829, EC 4.1.2.13). Catalysed by fructose-bisphosphate aldolase, class I: CKA34_17660; fructose-bisphosphate aldolase, class II: CKA34_19780.
5'-Methylthioadenosine <=> 5-Methylthio-D-ribose. 5'-Methylthioadenosine + H2O <=> Adenine + 5-Methylthio-D-ribose (R01401, EC 3.2.2.9). Catalysed by adenosylhomocysteine nucleosidase: CKA34_04935.
5'-Methylthioadenosine <=> S-Methyl-5-thio-D-ribose 1-phosphate. 5'-Methylthioadenosine + Orthophosphate <=> Adenine + S-Methyl-5-thio-D-ribose 1-phosphate (R01402, EC 2.4.2.28). Catalysed by purine-nucleoside/S-methyl-5'-thioadenosine phosphorylase / adenosine deaminase: CKA34_15535.
2-Hydroxy-3-keto-5-methylthiopentenyl-1-phosphate <=> 1,2-Dihydroxy-5-(methylthio)pent-1-en-3-one. 2-Hydroxy-3-keto-5-methylthiopentenyl-1-phosphate + H2O <=> 1,2-Dihydroxy-5-(methylthio)pent-1-en-3-one + Orthophosphate (R07394, EC 3.1.3.87). Catalysed by 2-hydroxy-3-keto-5-methylthiopentenyl-1-phosphate phosphatase: CKA34_00670.
4-Methylthio-2-oxobutanoic acid <=> L-Methionine. 4-Methylthio-2-oxobutanoic acid + L-Glutamate <=> L-Methionine + 2-Oxoglutarate (R07396, EC 2.6.1.57). Catalysed by aromatic-amino-acid transaminase: CKA34_24880.
Geranylgeranyl diphosphate <=> Prephytoene diphosphate. 2 Geranylgeranyl diphosphate <=> Diphosphate + Prephytoene diphosphate (R02065, EC 2.5.1.32). Catalysed by 15-cis-phytoene synthase: CKA34_11685.
Prephytoene diphosphate <=> 15-cis-Phytoene. Prephytoene diphosphate <=> Diphosphate + 15-cis-Phytoene (R04218, EC 2.5.1.32). Catalysed by 15-cis-phytoene synthase: CKA34_11685.
Phosphoenolpyruvate <=> Pyruvate. ATP + Pyruvate <=> ADP + Phosphoenolpyruvate (R00200, EC 2.7.1.40). Catalysed by pyruvate kinase: pyk (CKA34_17830).
(5S,6S)-6-Amino-5-hydroxycyclohexa-1,3-diene-1-carboxylate <=> (1R,6S)-6-Amino-5-oxocyclohex-2-ene-1-carboxylate (R09707, EC 5.3.3.17). Catalysed by trans-2,3-dihydro-3-hydroxyanthranilate isomerase: CKA34_14265, CKA34_17670.
5-Aminopentanoate <=> 5-Oxopentanoate. 5-Aminopentanoate + 2-Oxoglutarate <=> 5-Oxopentanoate + L-Glutamate (R02274, EC 2.6.1.48). Catalysed by 4-aminobutyrate aminotransferase / (S)-3-amino-2-methylpropionate transaminase / 5-aminovalerate transaminase: CKA34_00665.
5-Oxopentanoate <=> Glutarate. 5-Oxopentanoate + NAD+ + H2O <=> Glutarate + NADH + H+ (R02401, EC 1.2.1.20). Catalysed by succinate-semialdehyde dehydrogenase / glutarate-semialdehyde dehydrogenase: gabD, CKA34_25685.
Glutarate <=> Glutaryl-CoA. Glutarate + Succinyl-CoA <=> Glutaryl-CoA + Succinate (R13035, EC 2.8.3.-). Catalysed by glutaryl-CoA transferase: CKA34_14910.
Hydroxypyruvate <=> D-Glycerate. D-Glycerate + NAD+ <=> Hydroxypyruvate + NADH + H+ (R01388, EC 1.1.1.26, 1.1.1.81). Catalysed by glyoxylate reductase: CKA34_03685; glyoxylate/hydroxypyruvate reductase: CKA34_04130, CKA34_29190.
D-Glycerate <=> 2-Phospho-D-glycerate. D-Glycerate + ATP <=> 2-Phospho-D-glycerate + ADP (R08572, EC 2.7.1.165). Catalysed by glycerate 2-kinase: CKA34_17240, CKA34_32745, CKA34_33475.
2-Phosphoglycolate <=> Glycolate. 2-Phosphoglycolate + H2O <=> Glycolate + Orthophosphate (R01334, EC 3.1.3.18). Catalysed by phosphoglycolate phosphatase: CKA34_07165, CKA34_12990, gph (CKA34_13600).
Glycolate + Oxygen <=> Glyoxylate + Hydrogen peroxide (R00475, EC 1.1.3.15). Catalysed by glycolate dehydrogenase FAD-linked subunit: CKA34_06950; glycolate dehydrogenase FAD-binding subunit: CKA34_06955; glycolate dehydrogenase iron-sulfur subunit: CKA34_06960.
Hydroxypyruvate <=> D-Glycerate. D-Glycerate + NADP+ <=> Hydroxypyruvate + NADPH + H+ (R01392, EC 1.1.1.79, 1.1.1.81). Catalysed by glyoxylate/hydroxypyruvate reductase: CKA34_04130, CKA34_29190.
D-Ribulose 1-phosphate <=> Glycerone phosphate. D-Ribulose 1-phosphate <=> Glycerone phosphate + Glycolaldehyde (R12696, EC 4.1.2.17). Catalysed by L-fuculose-phosphate aldolase: CKA34_25160.
Demethylmenaquinol <=> Menaquinol. Demethylmenaquinol + S-Adenosyl-L-methionine <=> Menaquinol + S-Adenosyl-L-homocysteine (R09736, EC 2.1.1.163). Catalysed by demethylmenaquinone methyltransferase / 2-methoxy-6-polyprenyl-1,4-benzoquinol methylase: CKA34_05275.
4-Hydroxybenzoate + all-trans-Polyprenyl diphosphate <=> 4-Hydroxy-3-polyprenylbenzoate. all-trans-Polyprenyl diphosphate + 4-Hydroxybenzoate <=> 4-Hydroxy-3-polyprenylbenzoate + Diphosphate (R05000, EC 2.5.1.39). Catalysed by 4-hydroxybenzoate polyprenyltransferase: CKA34_07425, CKA34_12330.
2-Polyprenyl-6-methoxyphenol <=> 2-Methoxy-6-all-trans-polyprenyl-1,4-benzoquinol. 2-Polyprenyl-6-methoxyphenol + Oxygen <=> 2-Methoxy-6-all-trans-polyprenyl-1,4-benzoquinol + H2O (R12658, EC 1.14.13.-). Catalysed by 2-octaprenyl-6-methoxyphenol hydroxylase: CKA34_00575, CKA34_12235.
2-Methoxy-6-all-trans-polyprenyl-1,4-benzoquinol <=> 5-Methoxy-2-methyl-3-(all-trans-polyprenyl)benzene-1,4-diol. S-Adenosyl-L-methionine + 2-Methoxy-6-all-trans-polyprenyl-1,4-benzoquinol <=> S-Adenosyl-L-homocysteine + 5-Methoxy-2-methyl-3-(all-trans-polyprenyl)benzene-1,4-diol (R09737, EC 2.1.1.201). Catalysed by demethylmenaquinone methyltransferase / 2-methoxy-6-polyprenyl-1,4-benzoquinol methylase: CKA34_05275.
Xylitol <=> D-Xylulose. Xylitol + NAD+ <=> D-Xylulose + NADH + H+ (R01896, EC 1.1.1.9). Catalysed by D-xylulose reductase: CKA34_22740.
D-Xylulose <=> D-Xylulose 5-phosphate. ATP + D-Xylulose <=> ADP + D-Xylulose 5-phosphate (R01639, EC 2.7.1.17). Catalysed by xylulokinase: xylB (CKA34_18410), CKA34_31190.
trans-Cinnamate <=> cis-3-(3-Carboxyethenyl)-3,5-cyclohexadiene-1,2-diol. trans-Cinnamate + Oxygen + NADH + H+ <=> cis-3-(3-Carboxyethenyl)-3,5-cyclohexadiene-1,2-diol + NAD+ (R06783, EC 1.14.12.19). Catalysed by 3-phenylpropionate/trans-cinnamate dioxygenase ferredoxin reductase component: CKA34_08870, CKA34_20135, CKA34_26575; 3-phenylpropionate/trans-cinnamate dioxygenase ferredoxin component: CKA34_20130, CKA34_26580.
trans-3-Hydroxycinnamate <=> trans-2,3-Dihydroxycinnamate. trans-3-Hydroxycinnamate + Oxygen + NADH + H+ <=> trans-2,3-Dihydroxycinnamate + H2O + NAD+ (R06787, EC 1.14.13.127). Catalysed by 3-(3-hydroxy-phenyl)propionate hydroxylase: CKA34_33090.
Coproporphyrin III <=> Fe-coproporphyrin III. Fe-coproporphyrin III + 2 H+ <=> Coproporphyrin III + Fe2+ (R11329, EC 4.99.1.9). Catalysed by protoporphyrin/coproporphyrin ferrochelatase: CKA34_17945.
L-Galactose <=> L-Galactono-1,4-lactone. L-Galactose + NAD+ <=> L-Galactono-1,4-lactone + NADH + H+ (R07675, EC 1.1.1.122). Catalysed by D-threo-aldose 1-dehydrogenase: CKA34_23760.
Oxaloacetate <=> L-Aspartate. L-Aspartate + 2-Oxoglutarate <=> Oxaloacetate + L-Glutamate (R00355, EC 2.6.1.1). Catalysed by aspartate aminotransferase: CKA34_15440, CKA34_17080, CKA34_21090.
Glycine <=> 5-Aminolevulinate. Succinyl-CoA + Glycine <=> 5-Aminolevulinate + CoA + CO2 (R00830, EC 2.3.1.37). Catalysed by 5-aminolevulinate synthase: hemA (CKA34_19485).
Sirohydrochlorin <=> Siroheme. Siroheme + 2 H+ <=> Fe2+ + Sirohydrochlorin (R02864, EC 4.99.1.4). Catalysed by uroporphyrin-III C-methyltransferase / precorrin-2 dehydrogenase / sirohydrochlorin ferrochelatase: cobA.
N-Acetyl-L-citrulline <=> L-Citrulline. N-Acetyl-L-citrulline + H2O <=> Acetate + L-Citrulline (R09107, EC 3.5.1.16). Catalysed by acetylornithine deacetylase: CKA34_29170, argE.
Anthraniloyl-CoA <=> 2-Methylquinolin-4-ol. Anthraniloyl-CoA + 2 Malonyl-CoA <=> 2-Methylquinolin-4-ol + 3 CO2 + 3 CoA (R12049, EC 2.3.1.-). Catalysed by acyl carrier protein: CKA34_09245.
Indoleglycerol phosphate <=> Indole. Indoleglycerol phosphate <=> Indole + D-Glyceraldehyde 3-phosphate (R02340, EC 4.2.1.20). Catalysed by tryptophan synthase alpha chain: CKA34_02965; tryptophan synthase beta chain: trpB.
Acetate <=> Acetyl phosphate. ATP + Acetate <=> ADP + Acetyl phosphate (R00315, EC 2.7.2.1). Catalysed by acetate kinase: CKA34_27490, CKA34_30655.
Acetate <=> Acetyl-CoA. ATP + Acetate + CoA <=> AMP + Diphosphate + Acetyl-CoA (R00235, EC 6.2.1.1). Catalysed by acetyl-CoA synthetase: acs (CKA34_02785), CKA34_19155.
L-Gulonate <=> L-Gulono-1,4-lactone. L-Gulono-1,4-lactone + H2O <=> L-Gulonate (R02933, EC 3.1.1.17). Catalysed by gluconolactonase: CKA34_06230, CKA34_19660, CKA34_19955.
2-Amino-3-carboxymuconate semialdehyde <=> 2-Aminomuconate semialdehyde. 2-Amino-3-carboxymuconate semialdehyde <=> 2-Aminomuconate semialdehyde + CO2 (R04323, EC 4.1.1.45). Catalysed by aminocarboxymuconate-semialdehyde decarboxylase: CKA34_33080.
5,10-Methylenetetrahydrofolate <=> 5-Methyltetrahydrofolate. 5-Methyltetrahydrofolate + NAD+ <=> 5,10-Methylenetetrahydrofolate + NADH + H+ (R07168, EC 1.5.1.54). Catalysed by methylenetetrahydrofolate reductase (NADH): CKA34_14140, metF (CKA34_14880).
5-Aminopentanal <=> 5-Aminopentanoate. 5-Aminopentanal + NAD+ + H2O <=> 5-Aminopentanoate + NADH + H+ (R12215, EC 1.2.1.19). Catalysed by aminobutyraldehyde dehydrogenase: CKA34_18500.
Thiamin monophosphate <=> Thiamine. Thiamin monophosphate + H2O <=> Thiamine + Orthophosphate (R02135, EC 3.1.3.1). Catalysed by alkaline phosphatase: CKA34_24465.
Thiamine <=> Thiamin diphosphate. ATP + Thiamine <=> AMP + Thiamin diphosphate (R00619, EC 2.7.6.2). Catalysed by thiamine pyrophosphokinase: CKA34_01185.
L-Tryptophan <=> Tryptamine. L-Tryptophan <=> Tryptamine + CO2 (R00685, EC 4.1.1.105, 4.1.1.28). Catalysed by aromatic-L-amino-acid/L-tryptophan decarboxylase: CKA34_02930, CKA34_06430.
2-trans,6-trans-Farnesal <=> Farnesoic acid. 2-trans,6-trans-Farnesal + NAD+ + H2O <=> Farnesoic acid + NADH + H+ (R08146, EC 1.2.1.3). Catalysed by aldehyde dehydrogenase (NAD+): CKA34_23510, CKA34_29200, CKA34_30310.
Pimeloyl-[acyl-carrier protein] <=> 8-Amino-7-oxononanoate. Pimeloyl-[acyl-carrier protein] + L-Alanine <=> 8-Amino-7-oxononanoate + Acyl-carrier protein + CO2 (R10124, EC 2.3.1.47). Catalysed by 8-amino-7-oxononanoate synthase: CKA34_02255.
Pimeloyl-CoA <=> 8-Amino-7-oxononanoate. Pimeloyl-CoA + L-Alanine <=> 8-Amino-7-oxononanoate + CoA + CO2 (R03210, EC 2.3.1.47). Catalysed by 8-amino-7-oxononanoate synthase: CKA34_02255.
Maleic acid <=> Fumarate (R01087, EC 5.2.1.1). Catalysed by maleate isomerase: CKA34_31340, CKA34_33155.
L-Threonine <=> 2-Oxobutanoate. L-Threonine <=> 2-Oxobutanoate + Ammonia (R00996, EC 4.3.1.19). Catalysed by threonine dehydratase: CKA34_08005, CKA34_11395, CKA34_17815, CKA34_29675.
(Gal)1 (GlcNAc)2 (S)1 <=> (Gal)1 (GlcNAc)1 (S)1. G13074 + H2O <=> G01391 + N-Acetyl-D-glucosamine (R07809, EC 3.2.1.52). Catalysed by hexosaminidase: CKA34_26080.
(Gal)1 (GlcNAc)2 (S)2 <=> (Gal)1 (GlcNAc)1 (S)1. G13073 + H2O <=> G01391 + N-Acetyl-D-glucosamine 6-sulfate (R07810, EC 3.2.1.52). Catalysed by hexosaminidase: CKA34_26080.
S-Adenosyl-L-homocysteine <=> S-Ribosyl-L-homocysteine. S-Adenosyl-L-homocysteine + H2O <=> S-Ribosyl-L-homocysteine + Adenine (R00194, EC 3.2.2.9). Catalysed by adenosylhomocysteine nucleosidase: CKA34_04935.
7,8-Dihydroneopterin 3'-triphosphate <=> 6-Pyruvoyltetrahydropterin. 7,8-Dihydroneopterin 3'-triphosphate <=> 6-Pyruvoyltetrahydropterin + Triphosphate (R04286, EC 4.2.3.12). Catalysed by 6-pyruvoyltetrahydropterin/6-carboxytetrahydropterin synthase: queD.
N-Acetyl-D-mannosamine <=> N-Acetyl-D-mannosamine 6-phosphate. ATP + N-Acetyl-D-mannosamine <=> ADP + N-Acetyl-D-mannosamine 6-phosphate (R02705, EC 2.7.1.60). Catalysed by N-acetylmannosamine-6-phosphate 2-epimerase / N-acetylmannosamine kinase: CKA34_26295.
L-Tyrosine <=> Tyramine. L-Tyrosine <=> Tyramine + CO2 (R00736, EC 4.1.1.28). Catalysed by aromatic-L-amino-acid/L-tryptophan decarboxylase: CKA34_02930, CKA34_06430.
Ammonia <=> L-Glutamine. ATP + L-Glutamate + Ammonia <=> ADP + Orthophosphate + L-Glutamine (R00253, EC 6.3.1.2). Catalysed by glutamine synthetase: CKA34_06090, CKA34_06620, CKA34_08740, glnA (CKA34_12385), CKA34_14950, glnT (CKA34_31840).
(2R)-3-Sulfolactate <=> 3-Sulfopyruvate. (2R)-3-Sulfolactate + NAD+ <=> 3-Sulfopyruvate + NADH + H+ (R07136, EC 1.1.1.37). Catalysed by malate dehydrogenase: mdh.
D-Mannonate <=> 2-Dehydro-3-deoxy-D-gluconate. D-Mannonate <=> 2-Dehydro-3-deoxy-D-gluconate + H2O (R05606, EC 4.2.1.8). Catalysed by mannonate dehydratase: uxuA (CKA34_23185), CKA34_29550; mannonate dehydratase: CKA34_25820.
Propanoyl-CoA <=> Propenoyl-CoA. Electron-transferring flavoprotein + Propanoyl-CoA <=> Reduced electron-transferring flavoprotein + Propenoyl-CoA (R04432, EC 1.3.8.1). Catalysed by butyryl-CoA dehydrogenase: CKA34_29710.
3-Oxopropanoate <=> Acetyl-CoA. 3-Oxopropanoate + CoA + NAD+ <=> Acetyl-CoA + CO2 + NADH + H+ (R00705, EC 1.2.1.18, 1.2.1.27). Catalysed by malonate-semialdehyde dehydrogenase (acetylating) / methylmalonate-semialdehyde dehydrogenase: mmsA (CKA34_06740).
